Pathway: Lysine degradation - Enterobacter hormaechei CAV1176
KEGG pathway ehm00310
Organism: Enterobacter hormaechei CAV1176 (Prokaryotes > Bacteria > Enterobacteria > Enterobacter)
The steps and any description are KEGG's general ones. This genome's genes are matched to them by orthology.
Class: Metabolism > Amino acid metabolism

## Lysine degradation, bacteria, L-lysine => succinate (module M00956, partly present)
1) L-Lysine => Cadaverine. L-Lysine <=> Cadaverine + CO2 (R00462, EC 4.1.1.18). Catalysed by lysine decarboxylase: AB284_20805.
2) Cadaverine => 5-Aminopentanal. Cadaverine + 2-Oxoglutarate <=> 5-Aminopentanal + L-Glutamate (R12214, EC 2.6.1.82). Catalysed by putrescine aminotransferase: AB284_05920.
3) 5-Aminopentanal => 5-Aminopentanoate. 5-Aminopentanal + NAD+ + H2O <=> 5-Aminopentanoate + NADH + H+ (R12215, EC 1.2.1.19). Catalysed by aminobutyraldehyde dehydrogenase: AB284_13505.
4) 5-Aminopentanoate <=> 5-Oxopentanoate. Reaction R02274. No gene is listed for this step.
5) 5-Oxopentanoate <=> Glutarate. 5-Oxopentanoate + NAD+ + H2O <=> Glutarate + NADH + H+ (R02401, EC 1.2.1.20). Catalysed by succinate-semialdehyde dehydrogenase / glutarate-semialdehyde dehydrogenase: gabD (AB284_05125), AB284_22035.
6) Glutarate + 2-Oxoglutarate => (S)-2-Hydroxyglutarate + Succinate. Reaction R12216. No gene is listed for this step.
7) (S)-2-Hydroxyglutarate => 2-Oxoglutarate. Reaction R12217. No gene is listed for this step.

## Further reactions
- Crotonoyl-CoA => (S)-3-Hydroxybutanoyl-CoA. (S)-3-Hydroxybutanoyl-CoA <=> Crotonoyl-CoA + H2O (R03026, EC 4.2.1.17). Catalysed by enoyl-CoA hydratase: AB284_14730; 3-hydroxyacyl-CoA dehydrogenase / enoyl-CoA hydratase / 3-hydroxybutyryl-CoA epimerase: fadJ (AB284_09815); 3-hydroxyacyl-CoA dehydrogenase / enoyl-CoA hydratase / 3-hydroxybutyryl-CoA epimerase / enoyl-CoA isomerase: fadB (AB284_03020).
- (S)-3-Hydroxybutanoyl-CoA <=> Acetoacetyl-CoA. (S)-3-Hydroxybutanoyl-CoA + NAD+ <=> Acetoacetyl-CoA + NADH + H+ (R01975, EC 1.1.1.35). Catalysed by 3-hydroxyacyl-CoA dehydrogenase / enoyl-CoA hydratase / 3-hydroxybutyryl-CoA epimerase: fadJ; 3-hydroxyacyl-CoA dehydrogenase / enoyl-CoA hydratase / 3-hydroxybutyryl-CoA epimerase / enoyl-CoA isomerase: fadB.
- Acetoacetyl-CoA => Acetyl-CoA. 2 Acetyl-CoA <=> CoA + Acetoacetyl-CoA (R00238, EC 2.3.1.9). Catalysed by acetyl-CoA C-acetyltransferase: AB284_07505.
- L-Lysine <=> D-Lysine (R00460, EC 5.1.1.10). Catalysed by amino-acid racemase: AB284_07565.
- 2-Oxoadipate => (R)-2-Hydroxyglutarate. 2-Oxoadipate + Oxygen <=> (R)-2-Hydroxyglutarate + CO2 (R13011, EC 1.13.11.93). Catalysed by 2-oxoadipate dioxygenase/decarboxylase: AB284_14470.
- (R)-2-Hydroxyglutarate <=> 2-Oxoglutarate (R13036, EC 1.1.-.-). Catalysed by (R)-2-hydroxyglutarate dehydrogenase: AB284_15760.
- [Dihydrolipoyllysine-residue succinyltransferase] S-glutaryldihydrolipoyllysine => Glutaryl-CoA. Glutaryl-CoA + Enzyme N6-(dihydrolipoyl)lysine <=> CoA + [Dihydrolipoyllysine-residue succinyltransferase] S-glutaryldihydrolipoyllysine (R02571, EC 2.3.1.61). Catalysed by 2-oxoglutarate dehydrogenase E2 component (dihydrolipoamide succinyltransferase): AB284_18600.
- Enzyme N6-(dihydrolipoyl)lysine => Enzyme N6-(lipoyl)lysine. Enzyme N6-(dihydrolipoyl)lysine + NAD+ <=> Enzyme N6-(lipoyl)lysine + NADH + H+ (R07618, EC 1.8.1.4). Catalysed by dihydrolipoyl dehydrogenase: AB284_21165.
